Arginine and proline metabolism in Shigella sonnei Ss046
Subsystem of AGORA2 Shigella sonnei Ss046, a genome-scale metabolic model of Shigella sonnei Ss046, version 2.01. It holds 32 reactions and 32 genes.

1. 1-Pyrroline-4-hydroxy-2-carboxylate aminohydrolase (decyclizing), EC 3.5.4.22
   1-Pyrroline-4-hydroxy-2-carboxylate + H2O + H+ <-> 2,5-Dioxopentanoate + Ammonium  (cytosol)
   Genes: g.720.peg.3996
   MetaNetX MNXR93752

2. 5-deoxyadenosine nuclosidase
   5-Deoxyadenosine + H2O -> 5-deoxyribose + Adenine  (cytosol)

3. acetylornithine transaminase, EC 2.6.1.11
   N(2)-acetyl-L-ornithine + 2-Oxoglutarate <-> 2-acetamido-5-oxopentanoate + L-glutamate  (cytosol)
   Genes: 300269.12.4905_7.peg
   MetaNetX MNXR30610

4. glutamate 5-kinase, EC 2.7.2.11
   ATP + L-glutamate -> ADP + L-Glutamate 5-phosphate  (cytosol)
   Genes: 300269.12.322.peg
   MetaNetX MNXR32778

5. Glutamate-5-semialdehyde dehydrogenase, reversible, EC 1.2.1.41
   L-Glutamate 5-phosphate + H+ + NADPH <-> L-Glutamate 5-semialdehyde + NADP+ + phosphate  (cytosol)
   Genes: 300269.11.peg.310
   MetaNetX MNXR2454

6. ornithine transacetylase, EC 2.3.1.35
   N(2)-acetyl-L-ornithine + L-glutamate <-> N-acetyl-L-glutamate(2-) + Ornithine  (cytosol)
   Genes: 300269.12.4904_17.peg
   MetaNetX MNXR32051

7. acetylglutamate kinase, EC 2.7.2.8
   N-acetyl-L-glutamate(2-) + ATP -> N-acetyl-L-gamma-glutamyl phosphate(3-) + ADP  (cytosol)
   Genes: 300269.11.peg.4758
   MetaNetX MNXR382

8. putative succinylornthine synthesis (hypothetical reaction)
   Ornithine + Succinate -> H2O + N2-Succinyl-L-ornithine  (cytosol)

9. Succinylornithine transaminase, EC 2.6.1.81
   2-Oxoglutarate + N2-Succinyl-L-ornithine -> L-glutamate + N2-Succinyl-L-glutamate 5-semialdehyde  (cytosol)
   Genes: g.720.peg.543
   MetaNetX MNXR32423

10. Succinylglutamic semialdehyde dehydrogenase, EC 1.2.1.71
   H2O + NAD+ + N2-Succinyl-L-glutamate 5-semialdehyde -> 2 H+ + NADH + N2-Succinyl-L-glutamate  (cytosol)
   Genes: g.720.peg.995 or g.720.peg.336
   MetaNetX MNXR4831

11. Succinylglutamate desuccinylase, EC 3.5.1.96
   H2O + N2-Succinyl-L-glutamate -> L-glutamate + Succinate  (cytosol)
   Genes: g.720.peg.506 or g.720.peg.506
   MetaNetX MNXR32394

12. Adenosylmethionine Decarboxylase, EC 4.1.1.50
   S-Adenosyl-L-methionine + H+ -> S-Adenosylmethioninamine + CO2  (cytosol)
   Rhea 15984; KEGG R00178; MetaNetX MNXR95455

13. allophanate hydrolase, EC 3.5.1.54
   Allophanate + H2O + 3 H+ -> 2 CO2 + 2 Ammonium  (cytosol)
   Genes: g.720.peg.5065 and g.720.peg.5539
   MetaNetX MNXR81667

14. arginine decarboxylase, EC 4.1.1.19
   L-arginine + H+ -> agmatinium(2+) + CO2  (cytosol)
   Genes: g.720.peg.4645 or g.720.peg.2260
   MetaNetX MNXR778

15. agmatinase, EC 3.5.3.11
   agmatinium(2+) + H2O -> Putrescine + Urea  (cytosol)
   Genes: g.720.peg.2315
   MetaNetX MNXR558

16. Putrescine Transaminase, EC 2.6.1.29
   2-Oxoglutarate + Putrescine -> 4-Aminobutanal + L-glutamate  (cytosol)
   Genes: g.720.peg.3112
   MetaNetX MNXR32288

17. Arginine succinyltransferase, EC 2.3.1.109
   L-arginine + Succinyl-CoA -> CoA + H+ + N2-Succinyl-L-arginine  (cytosol)
   Genes: g.720.peg.207
   MetaNetX MNXR879

18. Succinylarginine dihydrolase, EC 2.6.1.69
   2 H2O + 2 H+ + N2-Succinyl-L-arginine -> CO2 + 2 Ammonium + N2-Succinyl-L-ornithine  (cytosol)
   Genes: g.720.peg.103
   MetaNetX MNXR84149

19. Carbamate kinase
   ATP + CO2 + Ammonium -> ADP + Carbamoyl phosphate + 2 H+  (cytosol)
   Genes: g.720.peg.5208 or g.720.peg.2962

20. N-acetylornithine carbamoyltransferase, EC 2.1.3.9
   N(2)-acetyl-L-ornithine + Carbamoyl phosphate -> N-Acetyl-L-citrulline + phosphate  (cytosol)
   Genes: 300269.11.peg.5102
   MetaNetX MNXR8742

21. L-Erythro-4-Hydroxyglutamate:2-Oxoglutarate Aminotransferase, EC 2.6.1.1
   2-Oxoglutarate + erythro-4-hydroxy-L-glutamate(1-) -> 4-hydroxy-2-oxoglutarate(2-) + L-glutamate  (cytosol)
   Genes: g.720.peg.502
   MetaNetX MNXR33771

22. 2-dehydro-3-deoxy-phosphogluconate aldolase, EC 4.1.2.14
   4-hydroxy-2-oxoglutarate(2-) <-> glyoxylate + Pyruvate  (cytosol)
   Genes: (g.720.peg.406 and g.720.peg.406) or g.720.peg.406
   MetaNetX MNXR1487

23. gamma-glutamyl-gamma aminobutyric acid dehydrogenase, EC 1.2.1.-
   gamma-glutamyl-gamma-butyraldehyde + H2O + NADP+ <-> gamma-glutamyl-gamma aminobutyric acid + 2 H+ + NADPH  (cytosol)
   Genes: (g.720.peg.1758 or g.720.peg.1170) or (g.720.peg.2756 or g.720.peg.3776)
   MetaNetX MNXR2598

24. Gamma-glutamyl-gamma aminobutyric acid dehydrogenase, NAD, EC 1.2.1.-
   gamma-glutamyl-gamma-butyraldehyde + H2O + NAD+ <-> gamma-glutamyl-gamma aminobutyric acid + 2 H+ + NADH  (cytosol)
   Genes: (g.720.peg.1758 or g.720.peg.1170) or (g.720.peg.3776 or g.720.peg.2756)
   MetaNetX MNXR85589

25. methylthioadenosine nucleosidase, EC 3.2.2.16
   5-Methylthioadenosine + H2O -> 5-Methylthio-D-ribose + Adenine  (cytosol)
   Genes: g.720.peg.1089 and g.720.peg.1089
   MetaNetX MNXR3638

26. L-ProlineNADP+ 5-oxidoreductase, EC 1.5.1.2
   NADP+ + L-proline <-> 1-Pyrroline-5-carboxylate + 2 H+ + NADPH  (cytosol)
   Genes: 300269.11.peg.398
   MetaNetX MNXR7299

27. L-ProlineNAD+ 5-Oxidoreductase, EC 1.5.1.2, 1.5.99.8
   NAD+ + L-proline -> 1-Pyrroline-5-carboxylate + 2 H+ + NADH  (cytosol)
   Genes: g.720.peg.3486
   Rhea 14108; KEGG R01248; MetaNetX MNXR102303

28. Proline Dehydrogenase, EC 1.5.-.-, 1.5.99.8
   FAD + L-proline -> 1-Pyrroline-5-carboxylate + FADH2 + H+  (cytosol)
   Genes: g.720.peg.37
   KEGG R10507; MetaNetX MNXR103187

29. Proline dehydrogenase (trans-4-Hydroxy-L-proline), EC 1.5.99.8
   trans-4-hydroxy-L-proline + FAD <-> L-1-Pyrroline-3-hydroxy-5-carboxylate + FADH2 + H+  (cytosol)
   Genes: g.720.peg.37
   MetaNetX MNXR85051

30. N-succinyl-L-citrulline desuccinylase (spontaneous)
   H2O + N-succinyl-L-citrulline -> L-citrulline + H+ + Succinate  (cytosol)

31. Glutathionylspermidine amidase, EC 3.5.1.78
   Glutathionylspermidine + H2O -> Reduced glutathione + Spermidine  (cytosol)
   Genes: g.720.peg.3662
   MetaNetX MNXR2822

32. Glutathionylspermidine synthetase, EC 6.3.1.8
   ATP + Reduced glutathione + Spermidine -> ADP + Glutathionylspermidine + H+ + phosphate  (cytosol)
   Genes: g.720.peg.3662
   MetaNetX MNXR2823

Genes: g.720.peg.3996, 300269.11.peg.4758, 300269.11.peg.5102, 300269.12.4905_7.peg, g.720.peg.2315, g.720.peg.5065, g.720.peg.5539, g.720.peg.4645, g.720.peg.2260, g.720.peg.207, g.720.peg.5208, g.720.peg.2962, g.720.peg.406, g.720.peg.502, 300269.11.peg.310, g.720.peg.1758, g.720.peg.1170, g.720.peg.2756, g.720.peg.3776, 300269.12.322.peg, g.720.peg.3662, g.720.peg.1089, 300269.12.4904_17.peg, 300269.11.peg.398, g.720.peg.3486, g.720.peg.37, g.720.peg.3112, g.720.peg.103, g.720.peg.506, g.720.peg.995, g.720.peg.336, g.720.peg.543